Gut microbiome atlas model msp_0020: Transport
Organism: [Clostridium] clostridioforme 1 (metagenomic species pangenome msp_0020)
163 reactions.
The model file names no subsystems; reactions are grouped by the subsystem or pathway that their identifiers have in BiGG, VMH, KEGG or MetaCyc, so a group may be only a fragment of its pathway.

1. t_Cl
   Cl- [boundary] <-> Cl- [cytosol]

2. t_Sulfate
   Sulfate [boundary] <-> Sulfate [cytosol]

3. t_Cu2+
   Cu2+ [boundary] <-> Cu2+ [cytosol]

4. t_Mg
   Mg [boundary] <-> Mg [cytosol]

5. t_Ca2+
   Ca2+ [boundary] <-> Ca2+ [cytosol]

6. t_NH3
   NH3 [boundary] <-> NH3 [cytosol]

7. t_H2O
   H2O [boundary] <-> H2O [cytosol]

8. t_Biomass
   Biomass [boundary] <-> Biomass [cytosol]

9. t_Butyrate
   Butyrate [boundary] <-> Butyrate [cytosol]

10. t_D-Lactate
   D-Lactate [boundary] <-> D-Lactate [cytosol]

11. t_Ethanol
   Ethanol [boundary] <-> Ethanol [cytosol]

12. t_Formate
   Formate [boundary] <-> Formate [cytosol]

13. t_H2
   H2 [boundary] <-> H2 [cytosol]

14. t_L-Lactate
   L-Lactate [boundary] <-> L-Lactate [cytosol]

15. t_Nitrite
   Nitrite [boundary] <-> Nitrite [cytosol]

16. t_Phosphate
   Phosphate [boundary] <-> Phosphate [cytosol]

17. t_Propionate
   Propionate [boundary] <-> Propionate [cytosol]

18. t_O2
   O2 [boundary] <-> O2 [cytosol]

19. t_D-Glucose
   D-Glucose [boundary] <-> D-Glucose [cytosol]

20. t_CO2
   CO2 [boundary] <-> CO2 [cytosol]

21. t_Acetate
   Acetate [boundary] <-> Acetate [cytosol]

22. t_Succinate
   Succinate [boundary] <-> Succinate [cytosol]

23. t_(S,S)-2,3-Butanediol
   (S,S)-2,3-Butanediol [boundary] <-> (S,S)-2,3-Butanediol [cytosol]

24. t_BDOH
   BDOH [boundary] <-> BDOH [cytosol]

25. t_H2S
   H2S [boundary] <-> H2S [cytosol]

26. t_Fe2
   Fe2+ [boundary] <-> Fe2+ [cytosol]

27. t_fe3
   fe3 [boundary] <-> fe3 [cytosol]

28. t_Acetaldehyde
   Acetaldehyde [boundary] <-> Acetaldehyde [cytosol]

29. t_Adenosine
   Adenosine [boundary] <-> Adenosine [cytosol]

30. t_AMP
   AMP [boundary] <-> AMP [cytosol]

31. t_Amylotriose
   Amylotriose [boundary] <-> Amylotriose [cytosol]

32. t_BIOT
   BIOT [boundary] <-> BIOT [cytosol]

33. t_Choline
   Choline [boundary] <-> Choline [cytosol]

34. t_Cytidine
   Cytidine [boundary] <-> Cytidine [cytosol]

35. t_Cytosine
   Cytosine [boundary] <-> Cytosine [cytosol]

36. t_DAlanine
   D-Alanine [boundary] <-> D-Alanine [cytosol]

37. t_Deoxyadenosine
   Deoxyadenosine [boundary] <-> Deoxyadenosine [cytosol]

38. t_Deoxycytidine
   Deoxycytidine [boundary] <-> Deoxycytidine [cytosol]

39. t_Deoxyguanosine
   Deoxyguanosine [boundary] <-> Deoxyguanosine [cytosol]

40. t_Deoxyinosine
   Deoxyinosine [boundary] <-> Deoxyinosine [cytosol]

41. t_Deoxyuridine
   Deoxyuridine [boundary] <-> Deoxyuridine [cytosol]

42. t_DRibose
   D-Ribose [boundary] <-> D-Ribose [cytosol]

43. t_DSerine
   D-Serine [boundary] <-> D-Serine [cytosol]

44. t_Glycerol
   Glycerol [boundary] <-> Glycerol [cytosol]

45. t_GSH
   GSH [boundary] <-> GSH [cytosol]

46. t_Guanine
   Guanine [boundary] <-> Guanine [cytosol]

47. t_H2S2O3
   H2S2O3 [boundary] <-> H2S2O3 [cytosol]

48. t_Heme
   Heme [boundary] <-> Heme [cytosol]

49. t_Homocysteine
   Homocysteine [boundary] <-> Homocysteine [cytosol]

50. t_HYXN
   HYXN [boundary] <-> HYXN [cytosol]

51. t_Inosine
   Inosine [boundary] <-> Inosine [cytosol]

52. t_LACT
   LACT [boundary] <-> LACT [cytosol]

53. t_LAlanine
   L-Alanine [boundary] <-> L-Alanine [cytosol]

54. t_LArabinose
   L-Arabinose [boundary] <-> L-Arabinose [cytosol]

55. t_LArginine
   L-Arginine [boundary] <-> L-Arginine [cytosol]

56. t_LAsparagine
   L-Asparagine [boundary] <-> L-Asparagine [cytosol]

57. t_LAspartate
   L-Aspartate [boundary] <-> L-Aspartate [cytosol]

58. t_LCysteine
   L-Cysteine [boundary] <-> L-Cysteine [cytosol]

59. t_LGlutamate
   L-Glutamate [boundary] <-> L-Glutamate [cytosol]

60. t_LGlutamine
   L-Glutamine [boundary] <-> L-Glutamine [cytosol]

61. t_LHistidine
   L-Histidine [boundary] <-> L-Histidine [cytosol]

62. t_LInositol
   L-Inositol [boundary] <-> L-Inositol [cytosol]

63. t_LIsoleucine
   L-Isoleucine [boundary] <-> L-Isoleucine [cytosol]

64. t_LLeucine
   L-Leucine [boundary] <-> L-Leucine [cytosol]

65. t_LLysine
   L-Lysine [boundary] <-> L-Lysine [cytosol]

66. t_LMethionine
   L-Methionine [boundary] <-> L-Methionine [cytosol]

67. t_LPhenylalanine
   L-Phenylalanine [boundary] <-> L-Phenylalanine [cytosol]

68. t_LThreonine
   L-Threonine [boundary] <-> L-Threonine [cytosol]

69. t_LTryptophan
   L-Tryptophan [boundary] <-> L-Tryptophan [cytosol]

70. t_LTyrosine
   L-Tyrosine [boundary] <-> L-Tyrosine [cytosol]

71. t_LValine
   L-Valine [boundary] <-> L-Valine [cytosol]

72. t_Maltose
   Maltose [boundary] <-> Maltose [cytosol]

73. t_Niacin
   Niacin [boundary] <-> Niacin [cytosol]

74. t_Ornithine
   Ornithine [boundary] <-> Ornithine [cytosol]

75. t_PPi
   PPi [boundary] <-> PPi [cytosol]

76. t_Pyridoxol
   Pyridoxol [boundary] <-> Pyridoxol [cytosol]

77. t_XAN
   XAN [boundary] <-> XAN [cytosol]

78. t_5Deoxyadenosine
   5'-Deoxyadenosine [boundary] <-> 5'-Deoxyadenosine [cytosol]

79. t_Acetoacetate
   Acetoacetate [boundary] <-> Acetoacetate [cytosol]

80. t_BET
   BET [boundary] <-> BET [cytosol]

81. t_Calomide
   Calomide [boundary] <-> Calomide [cytosol]

82. t_Carnosine
   Carnosine [boundary] <-> Carnosine [cytosol]

83. t_Cbl
   Cbl [boundary] <-> Cbl [cytosol]

84. t_Citrate
   Citrate [boundary] <-> Citrate [cytosol]

85. t_CysGly
   Cys-Gly [boundary] <-> Cys-Gly [cytosol]

86. t_Dulcose
   Dulcose [boundary] <-> Dulcose [cytosol]

87. t_Glycine
   Glycine [boundary] <-> Glycine [cytosol]

88. t_Glycolaldehyde
   Glycolaldehyde [boundary] <-> Glycolaldehyde [cytosol]

89. t_LProline
   L-Proline [boundary] <-> L-Proline [cytosol]

90. t_Maltohexaose
   Maltohexaose [boundary] <-> Maltohexaose [cytosol]

91. t_Methanol
   Methanol [boundary] <-> Methanol [cytosol]

92. t_NAcetylDglucosamine
   N-Acetyl-D-glucosamine [boundary] <-> N-Acetyl-D-glucosamine [cytosol]

93. t_PM
   PM [boundary] <-> PM [cytosol]

94. t_Putrescine
   Putrescine [boundary] <-> Putrescine [cytosol]

95. t_Pyridoxal
   Pyridoxal [boundary] <-> Pyridoxal [cytosol]

96. t_Riboflavin
   Riboflavin [boundary] <-> Riboflavin [cytosol]

97. t_Salicin
   Salicin [boundary] <-> Salicin [cytosol]

98. t_Sorbitol
   Sorbitol [boundary] <-> Sorbitol [cytosol]

99. t_Spermidine
   Spermidine [boundary] <-> Spermidine [cytosol]

100. t_Sucrose
   Sucrose [boundary] <-> Sucrose [cytosol]

101. t_Taurine
   Taurine [boundary] <-> Taurine [cytosol]

102. t_Thiamin
   Thiamin [boundary] <-> Thiamin [cytosol]

103. t_Thymidine
   Thymidine [boundary] <-> Thymidine [cytosol]

104. t_Thyminose
   Thyminose [boundary] <-> Thyminose [cytosol]

105. t_TRHL
   TRHL [boundary] <-> TRHL [cytosol]

106. t_Uracil
   Uracil [boundary] <-> Uracil [cytosol]

107. t_Uridine
   Uridine [boundary] <-> Uridine [cytosol]

108. t_Ursin
   Ursin [boundary] <-> Ursin [cytosol]

109. t_Mn2+
   Mn2+ [boundary] <-> Mn2+ [cytosol]

110. t_Formaldehyde
   Formaldehyde [boundary] <-> Formaldehyde [cytosol]

111. t_Fumarate
   Fumarate [boundary] <-> Fumarate [cytosol]

112. t_Adenine
   Adenine [boundary] <-> Adenine [cytosol]

113. t_Nicotinamide
   Nicotinamide [boundary] <-> Nicotinamide [cytosol]

114. t_Co2+
   Co2+ [boundary] <-> Co2+ [cytosol]

115. t_D-Arabinose
   D-Arabinose [boundary] <-> D-Arabinose [cytosol]

116. t_D-Glutamate
   D-Glutamate [boundary] <-> D-Glutamate [cytosol]

117. t_Nitrate
   Nitrate [boundary] <-> Nitrate [cytosol]

118. t_Chorismate
   Chorismate [boundary] <-> Chorismate [cytosol]

119. t_Folate
   Folate [boundary] <-> Folate [cytosol]

120. t_N-Acetyl-D-mannosamine
   N-Acetyl-D-mannosamine [boundary] <-> N-Acetyl-D-mannosamine [cytosol]

121. t_Siroheme
   Siroheme [boundary] <-> Siroheme [cytosol]

122. t_Menaquinone 7
   Menaquinone 7 [boundary] <-> Menaquinone 7 [cytosol]

123. NADH dehydrogenase (menaquinone-7 & 4 protons), EC 1.6.5.3
   NADH [cytosol] + 5 H+ [cytosol] + Menaquinone 7 [cytosol] -> NAD [cytosol] + mql7 [cytosol] + 4 H+ [extracellularC]

124. NADH dehydrogenase (Menaquinone 7 & 2 protons)
   NADH [cytosol] + 3 H+ [cytosol] + Menaquinone 7 [cytosol] -> NAD [cytosol] + mql7 [cytosol] + 2 H+ [extracellularC]

125. t_2-Demethylmenaquinone 8
   2-Demethylmenaquinone 8 [boundary] <-> 2-Demethylmenaquinone 8 [cytosol]

126. NADH dehydrogenase (demethylmenaquinone-8 & 3 protons) (periplasm), EC 1.6.5.3
   NADH [cytosol] + 2-Demethylmenaquinone 8 [cytosol] + H+ [extracellularC] -> NAD [cytosol] + 2-Demethylmenaquinol 8 [cytosol]

127. NADH dehydrogenase (demethylmenaquinone-8 & 2.8 protons), EC 1.6.5.3
   NADH [cytosol] + 3.8 H+ [cytosol] + 2-Demethylmenaquinone 8 [cytosol] -> NAD [cytosol] + 2-Demethylmenaquinol 8 [cytosol] + 2.8 H+ [extracellularC]

128. t_Menaquinone 8
   Menaquinone 8 [boundary] <-> Menaquinone 8 [cytosol]

129. NADH dehydrogenase (menaquinone-8 & 3 protons) (periplasm), EC 1.6.5.3
   NADH [cytosol] + 4 H+ [cytosol] + Menaquinone 8 [cytosol] -> NAD [cytosol] + Menaquinol 8 [cytosol] + 3 H+ [extracellularC]

130. NADH dehydrogenase (menaquinone-8 & 2 protons), EC 1.6.5.3
   NADH [cytosol] + 3 H+ [cytosol] + Menaquinone 8 [cytosol] -> NAD [cytosol] + Menaquinol 8 [cytosol] + 2 H+ [extracellularC]

131. t_Ubiquinone-8
   Ubiquinone-8 [boundary] <-> Ubiquinone-8 [cytosol]

132. t_2-Oxobutyrate
   2-Oxobutyrate [boundary] <-> 2-Oxobutyrate [cytosol]

133. t_3MOP
   3MOP [boundary] <-> 3MOP [cytosol]

134. t_Neu5Ac
   Neu5Ac [boundary] <-> Neu5Ac [cytosol]

135. t_Glycerol-3-phosphate
   Glycerol-3-phosphate [boundary] <-> Glycerol-3-phosphate [cytosol]

136. t_H+
   H+ [boundary] <-> H+ [cytosol]

137. t_indol
   indol [boundary] <-> indol [cytosol]

138. t_Nicotinamide ribonucleotide
   Nicotinamide ribonucleotide [boundary] <-> Nicotinamide ribonucleotide [cytosol]

139. t_PAN
   PAN [boundary] <-> PAN [cytosol]

140. t_Pyridoxal phosphate
   Pyridoxal phosphate [boundary] <-> Pyridoxal phosphate [cytosol]

141. t_Zn2+
   Zn2+ [boundary] <-> Zn2+ [cytosol]

142. t_1,2-Diacyl-sn-glycerol dioctadecanoyl
   1,2-Diacyl-sn-glycerol dioctadecanoyl [boundary] <-> 1,2-Diacyl-sn-glycerol dioctadecanoyl [cytosol]

143. t_meso-2,6-Diaminopimelate
   meso-2,6-Diaminopimelate [boundary] <-> meso-2,6-Diaminopimelate [cytosol]

144. t_L-Serine
   L-Serine [boundary] <-> L-Serine [cytosol]

145. t_D-Fructose
   D-Fructose [boundary] <-> D-Fructose [cytosol]

146. t_D-Mannose
   D-Mannose [boundary] <-> D-Mannose [cytosol]

147. t_L-Rhamnose
   L-Rhamnose [boundary] <-> L-Rhamnose [cytosol]

148. t_beta D-Galactose
   beta D-Galactose [boundary] <-> beta D-Galactose [cytosol]

149. t_L-Fucose
   L-Fucose [boundary] <-> L-Fucose [cytosol]

150. t_Arabinan
   Arabinan [boundary] <-> Arabinan [cytosol]

151. t_Starch
   Starch [boundary] <-> Starch [cytosol]

152. t_octanoate
   octanoate [boundary] <-> octanoate [cytosol]

153. t_Melibiose
   Melibiose [boundary] <-> Melibiose [cytosol]

154. t_Amylose
   Amylose [boundary] <-> Amylose [cytosol]

155. t_Raffinose_Melitose
   Melitose [boundary] <-> Melitose [cytosol]

156. t_Isovaleric_acid
   Isovaleric acid [boundary] <-> Isovaleric acid [cytosol]

157. t_H2O2
   H2O2 [boundary] <-> H2O2 [cytosol]

158. NADH dehydrogenase (ubiquinone-8 & 3 protons) (periplasm), EC 1.6.5.3
   NADH [cytosol] + 4 H+ [cytosol] + Ubiquinone-8 [cytosol] -> NAD [cytosol] + Ubiquinol-8 [cytosol] + 3 H+ [extracellularC]

159. NADH:ubiquinone oxidoreductase, EC 1.6.5.3, 1.6.99.3
   QH2 [cytosol] -> Q [cytosol] + 2 H+ [extracellularC]

160. NADH dehydrogenase (ubiquinone-8 & 4 protons), EC 1.6.5.3
   NADH [cytosol] + 5 H+ [cytosol] + Ubiquinone-8 [cytosol] -> NAD [cytosol] + Ubiquinol-8 [cytosol] + 4 H+ [extracellularC]

161. NADH dehydrogenase (methylmenaquinone-7 & 4 protons), EC 1.6.5.3
   NADH [cytosol] + 5 H+ [cytosol] + methylmenaquinone 7 [cytosol] -> NAD [cytosol] + methymenaquinol 7 [cytosol] + 4 H+ [extracellularC]

162. NADH dehydrogenase (ubiquinone-8 & 3.5 protons), EC 1.6.5.3
   NADH [cytosol] + 4.5 H+ [cytosol] + Ubiquinone-8 [cytosol] -> NAD [cytosol] + Ubiquinol-8 [cytosol] + 3.5 H+ [extracellularC]

163. t_Sulfite
   Sulfite [boundary] <-> Sulfite [cytosol]